Taurine and hypotaurine metabolism in Sulfurimonas denitrificans (strain ATCC 33889 / DSM 1251)
Subsystem of Path2Models BMID000000141216, a genome-scale metabolic model of Sulfurimonas denitrificans (strain ATCC 33889 / DSM 1251). It holds 3 reactions and 8 genes.
The model assigns no subsystems; reactions are grouped by the KEGG pathway of their KEGG reaction, so a group may be only a fragment of its pathway. Arrows are two-way because the pipeline did not curate directions.

- CoA + acetyl phosphate(2-) <-> acetyl-CoA(4-) + phosphate in the intracellular. acetyl-CoA:phosphate acetyltransferase (EC 2.3.1.8), encoded by Suden_0055 or MetaCyc_GH9P_56_MONOMER. KEGG R00230.
- acetyl phosphate(2-) + ADP <-> acetate + ATP in the intracellular. ATP:acetate phosphotransferase (EC 2.7.2.1, 2.7.2.15), encoded by Suden_0056 or MetaCyc_GH9P_57_MONOMER. KEGG R00315.
- H2O + NAD(+) + L-glutamate <-> H(+) + NADH(2-) + NH4(+) + 2-oxoglutarate in the intracellular. L-glutamate:NAD+ oxidoreductase (deaminating) (EC 1.4.1.2, 1.4.1.3, 1.4.1.4), encoded by Suden_1510 or Suden_1134 or Suden_1175 or Suden_1176. KEGG R00243.

Genes: Suden_0055, MetaCyc_GH9P_56_MONOMER, Suden_0056, MetaCyc_GH9P_57_MONOMER, Suden_1510, Suden_1134, Suden_1175, Suden_1176